One subsystem of target_model_Cluster06_t1pks (kaist-sbml/gem), a genome-scale metabolic model of an organism or community that the file does not name: 5 reactions and 17 genes.

1. Phosphatidylcholine cholinephosphohydrolase
   H2O + phosphatidylcholine <=> H+ + 1,2-diacyl-sn-glycerol + choline phosphate  (cytoplasm)
   Genes: SAP1_RS09095 or SAP1_RS30845

2. Phosphatidylethanolamine ethanolaminephosphohydrolase
   phosphoethanolamine + H+ + 1,2-diacyl-sn-glycerol <=> phosphatidylethanolamine zwitterion + H2O  (cytoplasm)
   Genes: SAP1_RS09095 or SAP1_RS30845

3. phosphatidylethanolamine 2-acylhydrolase
   Fatty + 1-Acyl-sn-glycero-3-phosphoethanolamine <=> H2O + phosphatidylethanolamine zwitterion  (cytoplasm)
   Genes: SAP1_RS29895 or SAP1_RS05900 or SAP1_RS17315 or SAP1_RS36460 or SAP1_RS11110 or SAP1_RS35725 or SAP1_RS20135 or SAP1_RS10390 or SAP1_RS37660 or SAP1_RS32870 or SAP1_RS10980 or SAP1_RS08710 or SAP1_RS18205 or SAP1_RS33890 or SAP1_RS26820

4. Phosphatidylglycerol cholinephosphohydrolase
   H+ + Glycerol 3-phosphate + 1,2-diacyl-sn-glycerol <=> a phosphatidylglycerol + H2O  (cytoplasm)
   Genes: SAP1_RS09095 or SAP1_RS30845

5. phosphatidylcholine 2-acylhydrolase
   phosphatidylcholine + H2O <=> Fatty + 1-Acyl-sn-glycero-3-phosphocholine + H+  (cytoplasm)
   Genes: SAP1_RS29895 or SAP1_RS05900 or SAP1_RS17315 or SAP1_RS36460 or SAP1_RS11110 or SAP1_RS35725 or SAP1_RS20135 or SAP1_RS10390 or SAP1_RS37660 or SAP1_RS32870 or SAP1_RS10980 or SAP1_RS08710 or SAP1_RS18205 or SAP1_RS33890 or SAP1_RS26820

Subsystem: Glycerophospholipid metabolism